Cardiolipin Biosynthesis CL(18:0/18:1(11Z)/20:0/20:1(11Z)) (SMP0099189, PW100212)

Organism: Drosophila melanogaster
Category: Metabolic

Summary:
Cardiolipin (CL) is an important component of the inner mitochondrial membrane where it constitutes about 20% of the total lipid composition. It is essential for the optimal function of numerous enzymes that are involved in mitochondrial energy metabolism (Wikipedia). Cardiolipin biosynthesis occurs mainly in the mitochondria, but there also exists an alternative synthesis route for CDP-diacylglycerol that takes place in the endoplasmic reticulum. This second route may supplement this pathway. All membrane-localized enzymes are coloured dark green in the image. First, dihydroxyacetone phosphate (or glycerone phosphate) from glycolysis is used by the cytosolic enzyme glycerol-3-phosphate dehydrogenase [NAD(+)] to synthesize sn-glycerol 3-phosphate. Second, the mitochondrial outer membrane enzyme glycerol-3-phosphate acyltransferase esterifies an acyl-group to the sn-1 position of sn-glycerol 3-phosphate to form 1-acyl-sn-glycerol 3-phosphate (lysophosphatidic acid or LPA). Third, the enzyme 1-acyl-sn-glycerol-3-phosphate acyltransferase converts LPA into phosphatidic acid (PA or 1,2-diacyl-sn-glycerol 3-phosphate) by esterifying an acyl-group to the sn-2 position of the glycerol backbone. PA is then transferred to the inner mitochondrial membrane to continue cardiolipin synthesis. Fourth, magnesium-dependent phosphatidate cytidylyltransferase catalyzes the conversion of PA into CDP-diacylglycerol. Fifth, CDP-diacylglycerol--glycerol-3-phosphate 3-phosphatidyltransferase synthesizes phosphatidylglycerophosphate (PGP). Sixth, phosphatidylglycerophosphatase and protein-tyrosine phosphatase dephosphorylates PGP to form phosphatidylglycerol (PG). Last, cardiolipin synthase catalyzes the synthesis of cardiolipin by transferring a phosphatidyl group from a second CDP-diacylglycerol to PG. It requires a divalent metal cation cofactor.

Steps:
1. NADH + Dihydroxyacetone phosphate + Hydrogen Ion => NAD + Glycerol 3-phosphate; catalysed by Glycerol-3-phosphate dehydrogenase [NAD(+)], cytoplasmic (Gpdh)
2. Stearoyl-CoA + Glycerol 3-phosphate => Coenzyme A + LPA(18:0/0:0); catalysed by BcDNA.GH07066 (mino)
3. LPA(18:0/0:0) + cis-Vaccenoyl-CoA => Coenzyme A + PA(18:0/18:1(11Z)); catalysed by 1-acyl-sn-glycerol-3-phosphate acyltransferase (Agpat1)
4. Transport: PA(18:0/18:1(11Z)) [Mitochondrial Outer Membrane] => PA(18:0/18:1(11Z)) [Mitochondrial Inner Membrane]
5. Cytidine triphosphate + PA(18:0/18:1(11Z)) => CDP-DG(18:0/18:1(11Z)) + Pyrophosphate; catalysed by Phosphatidate cytidylyltransferase (CdsA-RA); EC 2.7.7.41
6. CDP-DG(18:0/18:1(11Z)) + Glycerol 3-phosphate => Cytidine monophosphate + PGP(18:0/18:1(11Z)); catalysed by CDP-diacylglycerol--glycerol-3-phosphate 3-phosphatidyltransferase (PL D); EC 2.7.8.5
7. Water + PGP(18:0/18:1(11Z)) => PG(18:0/18:1(11Z)) + Phosphate; catalysed by Phosphatidylglycerophosphatase and protein-tyrosine phosphatase 1 (PTPMT1)
8. CDP-DG(20:0/20:1(11Z)) + PG(18:0/18:1(11Z)) => Cytidine monophosphate + CL(18:0/18:1(11Z)/20:0/20:1(11Z)); catalysed by Probable cardiolipin synthase (CMP-forming) (CLS)

Linked pathways:
Glycolysis via Dihydroxyacetone phosphate

Proteins:
Phosphatidate cytidylyltransferase (CdsA-RA, B6IDT4); BcDNA.GH07066 (mino, Q9Y137); 1-acyl-sn-glycerol-3-phosphate acyltransferase (Agpat1, Q9VYJ4); Glycerol-3-phosphate dehydrogenase [NAD(+)], cytoplasmic (Gpdh, Q9VML0); CDP-diacylglycerol--glycerol-3-phosphate 3-phosphatidyltransferase (PL D, Q9VE36); Phosphatidylglycerophosphatase and protein-tyrosine phosphatase 1 (PTPMT1, Q9VCI6); Probable cardiolipin synthase (CMP-forming) (CLS, Q9VBN4)

Metabolites:
CDP-DG(18:0/18:1(11Z)); CDP-DG(20:0/20:1(11Z)); CL(18:0/18:1(11Z)/20:0/20:1(11Z)); Coenzyme A; Cytidine monophosphate; Cytidine triphosphate; Dihydroxyacetone phosphate; Glycerol 3-phosphate; Hydrogen Ion; LPA(18:0/0:0); NAD; NADH; PA(18:0/18:1(11Z)); PG(18:0/18:1(11Z)); PGP(18:0/18:1(11Z)); Phosphate; Pyrophosphate; Stearoyl-CoA; Water; cis-Vaccenoyl-CoA